A KEGG organism pathway
Organism: Acidithiobacillus sibiricus A1 (Prokaryotes > Bacteria > other Pseudomonadota > Acidithiobacillales)
The steps and any description are KEGG's general ones. This genome's genes are matched to them by orthology.
Only part of this genome's gene assignments is listed here.

Reaction sequence 1 (genes listed for only part of it)
(1) D-Fructose 6-phosphate <=> D-Glucosamine 6-phosphate. Reaction R00768.
(2) D-Glucosamine 6-phosphate <=> alpha-D-Glucosamine 1-phosphate. Reaction R02060.
(3) alpha-D-Glucosamine 1-phosphate <=> N-Acetyl-alpha-D-glucosamine 1-phosphate. Acetyl-CoA + alpha-D-Glucosamine 1-phosphate <=> CoA + N-Acetyl-alpha-D-glucosamine 1-phosphate (R05332, EC 2.3.1.157). Catalysed by bifunctional UDP-N-acetylglucosamine pyrophosphorylase / glucosamine-1-phosphate N-acetyltransferase: glmU (R4T48_10310).
(4) N-Acetyl-alpha-D-glucosamine 1-phosphate <=> UDP-N-acetyl-alpha-D-glucosamine. UTP + N-Acetyl-alpha-D-glucosamine 1-phosphate <=> Diphosphate + UDP-N-acetyl-alpha-D-glucosamine (R00416, EC 2.7.7.23). Catalysed by bifunctional UDP-N-acetylglucosamine pyrophosphorylase / glucosamine-1-phosphate N-acetyltransferase: glmU.

Reaction sequence 2 (genes listed for only part of it)
(1) beta-D-Glucose 6-phosphate <=> D-Glucono-1,5-lactone 6-phosphate. Reaction R02736 or R10907.
(2) D-Glucono-1,5-lactone 6-phosphate <=> 6-Phospho-D-gluconate. Reaction R02035.
(3) 6-Phospho-D-gluconate <=> D-Ribulose 5-phosphate. 6-Phospho-D-gluconate + NADP+ <=> D-Ribulose 5-phosphate + CO2 + NADPH + H+ (R01528, EC 1.1.1.44). Catalysed by 6-phosphogluconate dehydrogenase: gnd (R4T48_05135). Alternatively: 6-Phospho-D-gluconate + NAD+ <=> D-Ribulose 5-phosphate + CO2 + NADH + H+ (R10221, EC 1.1.1.343). Catalysed by 6-phosphogluconate dehydrogenase: gnd.

Further reactions
- Acetyl-[acyl-carrier protein] + Malonyl-[acyl-carrier protein] <=> Acetoacetyl-[acp]. Acetyl-[acyl-carrier protein] + Malonyl-[acyl-carrier protein] <=> Acetoacetyl-[acp] + CO2 + Acyl-carrier protein (R04355, EC 2.3.1.179). Catalysed by 3-oxoacyl-[acyl-carrier-protein] synthase II: fabF (R4T48_05440).
- Butyryl-[acp] + Malonyl-[acyl-carrier protein] <=> 3-Oxohexanoyl-[acp]. Butyryl-[acp] + Malonyl-[acyl-carrier protein] <=> 3-Oxohexanoyl-[acp] + CO2 + Acyl-carrier protein (R04952, EC 2.3.1.179). Catalysed by 3-oxoacyl-[acyl-carrier-protein] synthase II: fabF.
- Hexanoyl-[acp] + Malonyl-[acyl-carrier protein] <=> 3-Oxooctanoyl-[acp]. Hexanoyl-[acp] + Malonyl-[acyl-carrier protein] <=> 3-Oxooctanoyl-[acp] + CO2 + Acyl-carrier protein (R04957, EC 2.3.1.179). Catalysed by 3-oxoacyl-[acyl-carrier-protein] synthase II: fabF.
- Octanoyl-[acp] + Malonyl-[acyl-carrier protein] <=> 3-Oxodecanoyl-[acp]. Octanoyl-[acp] + Malonyl-[acyl-carrier protein] <=> 3-Oxodecanoyl-[acp] + CO2 + Acyl-carrier protein (R04960, EC 2.3.1.179). Catalysed by 3-oxoacyl-[acyl-carrier-protein] synthase II: fabF.
- Decanoyl-[acp] + Malonyl-[acyl-carrier protein] <=> 3-Oxododecanoyl-[acp]. Decanoyl-[acp] + Malonyl-[acyl-carrier protein] <=> 3-Oxododecanoyl-[acp] + CO2 + Acyl-carrier protein (R04963, EC 2.3.1.179). Catalysed by 3-oxoacyl-[acyl-carrier-protein] synthase II: fabF.
- Dodecanoyl-[acyl-carrier protein] + Malonyl-[acyl-carrier protein] <=> 3-Oxotetradecanoyl-[acp]. Dodecanoyl-[acyl-carrier protein] + Malonyl-[acyl-carrier protein] <=> 3-Oxotetradecanoyl-[acp] + CO2 + Acyl-carrier protein (R04726, EC 2.3.1.179). Catalysed by 3-oxoacyl-[acyl-carrier-protein] synthase II: fabF.
- Tetradecanoyl-[acp] + Malonyl-[acyl-carrier protein] <=> 3-Oxohexadecanoyl-[acp]. Tetradecanoyl-[acp] + Malonyl-[acyl-carrier protein] <=> 3-Oxohexadecanoyl-[acp] + CO2 + Acyl-carrier protein (R04968, EC 2.3.1.179). Catalysed by 3-oxoacyl-[acyl-carrier-protein] synthase II: fabF.
- Acetyl-CoA <=> Malonyl-CoA. ATP + Acetyl-CoA + HCO3- <=> ADP + Orthophosphate + Malonyl-CoA (R00742, EC 6.4.1.2). Catalysed by acetyl-CoA carboxylase, biotin carboxylase subunit: accC (R4T48_08695).
- Fumarate <=> (S)-Malate. (S)-Malate <=> Fumarate + H2O (R01082, EC 4.2.1.2). Catalysed by fumarate hydratase, class II: fumC (R4T48_05925).
- Succinate <=> Succinyl-CoA. ATP + Succinate + CoA <=> ADP + Orthophosphate + Succinyl-CoA (R00405, EC 6.2.1.5). Catalysed by succinyl-CoA synthetase alpha subunit: sucD (R4T48_12165); succinyl-CoA synthetase beta subunit: sucC (R4T48_12155).
- 3-Phospho-D-glyceroyl phosphate <=> D-Glyceraldehyde 3-phosphate. D-Glyceraldehyde 3-phosphate + Orthophosphate + NAD+ <=> 3-Phospho-D-glyceroyl phosphate + NADH + H+ (R01061, EC 1.2.1.12). Catalysed by glyceraldehyde 3-phosphate dehydrogenase (phosphorylating): gap (R4T48_10445).
- D-Fructose 1,6-bisphosphate <=> D-Fructose 6-phosphate. D-Fructose 1,6-bisphosphate + H2O <=> D-Fructose 6-phosphate + Orthophosphate (R00762, EC 3.1.3.11). Catalysed by fructose-1,6-bisphosphatase II: glpX (R4T48_10435).
- L-Methionine <=> S-Adenosyl-L-methionine. Orthophosphate + Diphosphate + S-Adenosyl-L-methionine <=> ATP + L-Methionine + H2O (R00177, EC 2.5.1.6). Catalysed by S-adenosylmethionine synthetase: metK (R4T48_11015).
- 5-Phospho-alpha-D-ribose 1-diphosphate + L-Glutamine <=> 5-Phosphoribosylamine. 5-Phosphoribosylamine + Diphosphate + L-Glutamate <=> L-Glutamine + 5-Phospho-alpha-D-ribose 1-diphosphate + H2O (R01072, EC 2.4.2.14). Catalysed by amidophosphoribosyltransferase: purF (R4T48_04295).
- 5'-Phosphoribosyl-N-formylglycinamide <=> 2-(Formamido)-N1-(5'-phosphoribosyl)acetamidine. ATP + 5'-Phosphoribosyl-N-formylglycinamide + L-Glutamine + H2O <=> ADP + Orthophosphate + 2-(Formamido)-N1-(5'-phosphoribosyl)acetamidine + L-Glutamate (R04463, EC 6.3.5.3). Catalysed by phosphoribosylformylglycinamidine synthase: purL (R4T48_04480).
- 2-(Formamido)-N1-(5'-phosphoribosyl)acetamidine <=> Aminoimidazole ribotide. ATP + 2-(Formamido)-N1-(5'-phosphoribosyl)acetamidine <=> ADP + Orthophosphate + Aminoimidazole ribotide (R04208, EC 6.3.3.1). Catalysed by phosphoribosylformylglycinamidine cyclo-ligase: purM (R4T48_00380).
- Pyruvate <=> (S)-2-Acetolactate. (S)-2-Acetolactate + CO2 <=> 2 Pyruvate (R00226, EC 2.2.1.6). Catalysed by acetolactate synthase I/III small subunit: ilvN (R4T48_00705).
- 2-Oxobutanoate <=> (S)-2-Aceto-2-hydroxybutanoate. Pyruvate + 2-Oxobutanoate <=> (S)-2-Aceto-2-hydroxybutanoate + CO2 (R08648, EC 2.2.1.6). Catalysed by acetolactate synthase I/III small subunit: ilvN.
- Phosphoenolpyruvate <=> Pyruvate. ATP + Pyruvate <=> ADP + Phosphoenolpyruvate (R00200, EC 2.7.1.40). Catalysed by pyruvate kinase: pyk (R4T48_02200), pyk (R4T48_10455).
- 3-(Imidazol-4-yl)-2-oxopropyl phosphate <=> L-Histidinol phosphate. L-Histidinol phosphate + 2-Oxoglutarate <=> 3-(Imidazol-4-yl)-2-oxopropyl phosphate + L-Glutamate (R03243, EC 2.6.1.9). Catalysed by histidinol-phosphate aminotransferase: hisC (R4T48_04940), hisC (R4T48_12005).
- UDP-3-O-(3-hydroxytetradecanoyl)-N-acetylglucosamine <=> UDP-3-O-(3-hydroxytetradecanoyl)-D-glucosamine. UDP-3-O-(3-hydroxytetradecanoyl)-N-acetylglucosamine + H2O <=> UDP-3-O-(3-hydroxytetradecanoyl)-D-glucosamine + Acetate (R04587, EC 3.5.1.108). Catalysed by UDP-3-O-[3-hydroxymyristoyl] N-acetylglucosamine deacetylase: lpxC (R4T48_07675).
- Lipid A disaccharide <=> 2,3,2'3'-Tetrakis(3-hydroxytetradecanoyl)-D-glucosaminyl-1,6-beta-D-glucosamine 1,4'-bisphosphate. ATP + Lipid A disaccharide <=> ADP + 2,3,2'3'-Tetrakis(3-hydroxytetradecanoyl)-D-glucosaminyl-1,6-beta-D-glucosamine 1,4'-bisphosphate (R04657, EC 2.7.1.130). Catalysed by tetraacyldisaccharide 4'-kinase: lpxK (R4T48_10925).
- L-Glutamate <=> L-Glutamyl-tRNA(Glu). tRNA(Glu) + L-Glutamate + ATP <=> L-Glutamyl-tRNA(Glu) + Diphosphate + AMP (R05578, EC 6.1.1.17, 6.1.1.24). Catalysed by glutamyl-tRNA synthetase: gltX (R4T48_12140); nondiscriminating glutamyl-tRNA synthetase: gltX (R4T48_04470).
- L-Glutamyl-tRNA(Glu) <=> (S)-4-Amino-5-oxopentanoate. L-Glutamyl-tRNA(Glu) + NADPH + H+ <=> (S)-4-Amino-5-oxopentanoate + tRNA(Glu) + NADP+ (R04109, EC 1.2.1.70). Catalysed by glutamyl-tRNA reductase: hemA (R4T48_10690).
- Glycine <=> Ammonia. Glycine + Tetrahydrofolate + NAD+ <=> 5,10-Methylenetetrahydrofolate + Ammonia + CO2 + NADH + H+ (R01221, EC 1.4.1.27). Catalysed by glycine cleavage system T protein (aminomethyltransferase): gcvT (R4T48_01725).
- Malonyl-[acp] methyl ester <=> 3-Ketoglutaryl-[acp] methyl ester. Malonyl-[acp] methyl ester + Malonyl-[acyl-carrier protein] <=> 3-Ketoglutaryl-[acp] methyl ester + CO2 + Acyl-carrier protein (R10115, EC 2.3.1.179). Catalysed by 3-oxoacyl-[acyl-carrier-protein] synthase II: fabF.
- Glutaryl-[acp] methyl ester <=> 3-Ketopimeloyl-[acp] methyl ester. Glutaryl-[acp] methyl ester + Malonyl-[acyl-carrier protein] <=> 3-Ketopimeloyl-[acp] methyl ester + CO2 + Acyl-carrier protein (R10119, EC 2.3.1.179). Catalysed by 3-oxoacyl-[acyl-carrier-protein] synthase II: fabF.
- GTP <=> 2,5-Diamino-6-(5-phospho-D-ribosylamino)pyrimidin-4(3H)-one. GTP + 4 H2O <=> Formate + 2,5-Diamino-6-(5-phospho-D-ribosylamino)pyrimidin-4(3H)-one + 2 Orthophosphate (R00425, EC 3.5.4.25). Catalysed by 3,4-dihydroxy 2-butanone 4-phosphate synthase / GTP cyclohydrolase II: ribB (R4T48_11565).
- D-Ribulose 5-phosphate <=> L-3,4-Dihydroxybutan-2-one 4-phosphate. D-Ribulose 5-phosphate <=> L-3,4-Dihydroxybutan-2-one 4-phosphate + Formate (R07281, EC 4.1.99.12). Catalysed by 3,4-dihydroxy 2-butanone 4-phosphate synthase / GTP cyclohydrolase II: ribB.
- Thiamin monophosphate <=> Thiamin diphosphate. ATP + Thiamin monophosphate <=> ADP + Thiamin diphosphate (R00617, EC 2.7.4.16). Catalysed by thiamine-monophosphate kinase: thiL (R4T48_02105).
- (2S,4S)-4-Hydroxy-2,3,4,5-tetrahydrodipicolinate <=> 2,3,4,5-Tetrahydrodipicolinate. 2,3,4,5-Tetrahydrodipicolinate + NAD+ + H2O <=> (2S,4S)-4-Hydroxy-2,3,4,5-tetrahydrodipicolinate + NADH + H+ (R04198, EC 1.17.1.8). Catalysed by 4-hydroxy-tetrahydrodipicolinate reductase: dapB (R4T48_06495).
- (2S,4S)-4-Hydroxy-2,3,4,5-tetrahydrodipicolinate <=> 2,3,4,5-Tetrahydrodipicolinate. 2,3,4,5-Tetrahydrodipicolinate + NADP+ + H2O <=> (2S,4S)-4-Hydroxy-2,3,4,5-tetrahydrodipicolinate + NADPH + H+ (R04199, EC 1.17.1.8). Catalysed by 4-hydroxy-tetrahydrodipicolinate reductase: dapB.
- 2,3,4,5-Tetrahydrodipicolinate <=> N-Succinyl-2-L-amino-6-oxoheptanedioate. Succinyl-CoA + 2,3,4,5-Tetrahydrodipicolinate + H2O <=> CoA + N-Succinyl-2-L-amino-6-oxoheptanedioate (R04365, EC 2.3.1.117). Catalysed by 2,3,4,5-tetrahydropyridine-2,6-dicarboxylate N-succinyltransferase: dapD (R4T48_03570).
- L-Homocysteine <=> L-Methionine. 5-Methyltetrahydropteroyltri-L-glutamate + L-Homocysteine <=> Tetrahydropteroyltri-L-glutamate + L-Methionine (R04405, EC 2.1.1.14). Catalysed by 5-methyltetrahydropteroyltriglutamate--homocysteine methyltransferase: metE (R4T48_07130).
- 2-C-Methyl-D-erythritol 2,4-cyclodiphosphate <=> 1-Hydroxy-2-methyl-2-butenyl 4-diphosphate. 2-C-Methyl-D-erythritol 2,4-cyclodiphosphate + 2 Reduced ferredoxin <=> 1-Hydroxy-2-methyl-2-butenyl 4-diphosphate + H2O + 2 Oxidized ferredoxin (R08689, EC 1.17.7.1). Catalysed by (E)-4-hydroxy-3-methylbut-2-enyl-diphosphate synthase: ispG (R4T48_03885).
- 2-C-Methyl-D-erythritol 2,4-cyclodiphosphate <=> 1-Hydroxy-2-methyl-2-butenyl 4-diphosphate. 1-Hydroxy-2-methyl-2-butenyl 4-diphosphate + H2O + Oxidized flavodoxin <=> 2-C-Methyl-D-erythritol 2,4-cyclodiphosphate + Reduced flavodoxin (R10859, EC 1.17.7.3). Catalysed by (E)-4-hydroxy-3-methylbut-2-enyl-diphosphate synthase: ispG.
- 7-Carboxy-7-carbaguanine <=> 7-Cyano-7-carbaguanine. 2 ATP + Ammonia + 7-Carboxy-7-carbaguanine <=> 2 AMP + 2 Diphosphate + 7-Cyano-7-carbaguanine (R09978, EC 6.3.4.20). Catalysed by 7-cyano-7-deazaguanine synthase: queC (R4T48_08240).
- 2-Dehydro-3-deoxy-D-arabino-heptonate 7-phosphate <=> 3-Dehydroquinate. 2-Dehydro-3-deoxy-D-arabino-heptonate 7-phosphate <=> 3-Dehydroquinate + Orthophosphate (R03083, EC 4.2.3.4). Catalysed by 3-dehydroquinate synthase: aroB (R4T48_00645).
- Acetate <=> Acetyl-CoA. ATP + Acetate + CoA <=> AMP + Diphosphate + Acetyl-CoA (R00235, EC 6.2.1.1). Catalysed by acetyl-CoA synthetase: acs (R4T48_02160).
- O-Phospho-4-hydroxy-L-threonine <=> 2-Amino-3-oxo-4-phosphonooxybutyrate. O-Phospho-4-hydroxy-L-threonine + NAD+ <=> 2-Amino-3-oxo-4-phosphonooxybutyrate + NADH + H+ (R05681, EC 1.1.1.262). Catalysed by 4-hydroxythreonine-4-phosphate dehydrogenase: pdxA (R4T48_08515).
- 2-Amino-3-oxo-4-phosphonooxybutyrate <=> 3-Amino-2-oxopropyl phosphate. 2-Amino-3-oxo-4-phosphonooxybutyrate <=> 3-Amino-2-oxopropyl phosphate + CO2 (R07406, EC 1.1.1.262). Catalysed by 4-hydroxythreonine-4-phosphate dehydrogenase: pdxA.
- IMP <=> Inosine. IMP + H2O <=> Inosine + Orthophosphate (R01126, EC 3.1.3.5). Catalysed by 5'/3'-nucleotidase: surE (R4T48_10795).
- AMP <=> Adenosine. AMP + H2O <=> Adenosine + Orthophosphate (R00183, EC 3.1.3.5). Catalysed by 5'/3'-nucleotidase: surE.
- Orotate + 5-Phospho-alpha-D-ribose 1-diphosphate <=> Orotidine 5'-phosphate. Orotidine 5'-phosphate + Diphosphate <=> Orotate + 5-Phospho-alpha-D-ribose 1-diphosphate (R01870, EC 2.4.2.10). Catalysed by orotate phosphoribosyltransferase: pyrE (R4T48_04895).
- D-Glucose 1-phosphate <=> ADP-glucose. ATP + D-Glucose 1-phosphate <=> Diphosphate + ADP-glucose (R00948, EC 2.7.7.27). Catalysed by glucose-1-phosphate adenylyltransferase: glgC (R4T48_11305).
- L-Threonine <=> 2-Oxobutanoate. L-Threonine <=> 2-Oxobutanoate + Ammonia (R00996, EC 4.3.1.19). Catalysed by threonine dehydratase: ilvA (R4T48_05355).
- dTMP <=> dTDP. ATP + dTMP <=> ADP + dTDP (R02094, EC 2.7.4.9). Catalysed by dTMP kinase: tmk (R4T48_05425).
- L-Tyrosine <=> 3-(4-Hydroxyphenyl)pyruvate. L-Tyrosine + 2-Oxoglutarate <=> 3-(4-Hydroxyphenyl)pyruvate + L-Glutamate (R00734, EC 2.6.1.9). Catalysed by histidinol-phosphate aminotransferase: hisC.
- L-Serine <=> Pyruvate. L-Serine <=> Pyruvate + Ammonia (R00220, EC 4.3.1.19). Catalysed by threonine dehydratase: ilvA.
- L-Glutamate + L-Cysteine <=> gamma-L-Glutamyl-L-cysteine. ATP + L-Glutamate + L-Cysteine <=> ADP + Orthophosphate + gamma-L-Glutamyl-L-cysteine (R00894, EC 6.3.2.2). Catalysed by glutamate---cysteine ligase: gshA (R4T48_08380).
- GDP-mannose <=> GDP-4-dehydro-6-deoxy-D-mannose. GDP-mannose <=> GDP-4-dehydro-6-deoxy-D-mannose + H2O (R00888, EC 4.2.1.47). Catalysed by GDPmannose 4,6-dehydratase: gmd (R4T48_00305).
- Xanthosine 5'-phosphate <=> GMP. ATP + Xanthosine 5'-phosphate + Ammonia <=> AMP + Diphosphate + GMP (R01230, EC 6.3.5.2). Catalysed by GMP synthase (glutamine-hydrolysing): guaA (R4T48_01085).
- Xanthosine 5'-phosphate <=> GMP. ATP + Xanthosine 5'-phosphate + L-Glutamine + H2O <=> AMP + Diphosphate + GMP + L-Glutamate (R01231, EC 6.3.5.2). Catalysed by GMP synthase (glutamine-hydrolysing): guaA.
- [Protein]-S8-aminomethyldihydrolipoyllysine + Tetrahydrofolate <=> Dihydrolipoylprotein + 5,10-Methylenetetrahydrofolate + Ammonia (R04125, EC 2.1.2.10). Catalysed by glycine cleavage system T protein (aminomethyltransferase): gcvT.
- UDP-alpha-D-galactose <=> UDP-glucose. UDP-glucose <=> UDP-alpha-D-galactose (R00291, EC 5.1.3.2). Catalysed by UDP-glucose 4-epimerase: galE (R4T48_04605).
- GMP <=> Guanosine. GMP + H2O <=> Guanosine + Orthophosphate (R01227, EC 3.1.3.5). Catalysed by 5'/3'-nucleotidase: surE.
- Phenylpyruvate <=> L-Phenylalanine. L-Phenylalanine + 2-Oxoglutarate <=> Phenylpyruvate + L-Glutamate (R00694, EC 2.6.1.9). Catalysed by histidinol-phosphate aminotransferase: hisC.
- Ubiquinone + NADH + H+ => Ubiquinol + NAD+. Ubiquinone + NADH + H+ + 4 H+ <=> Ubiquinol + NAD+ + 4 H+ (R11945, EC 7.1.1.2). Catalysed by NADH-quinone oxidoreductase subunit F: nuoF (R4T48_07025); NADH-quinone oxidoreductase subunit H: nuoH (R4T48_07015), nuoH (R4T48_07850); NADH-quinone oxidoreductase subunit I: nuoI (R4T48_07010); NADH-quinone oxidoreductase subunit L: nuoL (R4T48_06995).
- Malonyl-[acyl-carrier protein] + Hexadecanoyl-[acp] <=> 3-Oxostearoyl-[acp]. Hexadecanoyl-[acp] + Malonyl-[acyl-carrier protein] <=> 3-Oxostearoyl-[acp] + Acyl-carrier protein + CO2 (R07762, EC 2.3.1.179). Catalysed by 3-oxoacyl-[acyl-carrier-protein] synthase II: fabF.
- Acetate <=> Acetyl adenylate. ATP + Acetate <=> Diphosphate + Acetyl adenylate (R00316, EC 6.2.1.1). Catalysed by acetyl-CoA synthetase: acs.
- Acetyl adenylate <=> Acetyl-CoA. Acetyl adenylate + CoA <=> AMP + Acetyl-CoA (R00236, EC 6.2.1.1). Catalysed by acetyl-CoA synthetase: acs.
- Phosphoenolpyruvate <=> Pyruvate. Nucleoside triphosphate + Pyruvate <=> NDP + Phosphoenolpyruvate (R02320, EC 2.7.1.40). Catalysed by pyruvate kinase: pyk.
- Itaconate <=> Itaconyl-CoA. ATP + Itaconate + CoA <=> ADP + Orthophosphate + Itaconyl-CoA (R02404, EC 6.2.1.5). Catalysed by succinyl-CoA synthetase alpha subunit: sucD; succinyl-CoA synthetase beta subunit: sucC.
- GDP <=> GTP. GTP + Pyruvate <=> GDP + Phosphoenolpyruvate (R00430, EC 2.7.1.40). Catalysed by pyruvate kinase: pyk.
- Xanthosine 5'-phosphate <=> Xanthosine. Xanthosine 5'-phosphate + H2O <=> Xanthosine + Orthophosphate (R02719, EC 3.1.3.5). Catalysed by 5'/3'-nucleotidase: surE.
- Deoxyguanosine <=> dGMP. dGMP + H2O <=> Deoxyguanosine + Orthophosphate (R01968, EC 3.1.3.5). Catalysed by 5'/3'-nucleotidase: surE.
- dATP <=> dADP. dATP + Pyruvate <=> dADP + Phosphoenolpyruvate (R01138, EC 2.7.1.40). Catalysed by pyruvate kinase: pyk.
- dAMP <=> Deoxyadenosine. dAMP + H2O <=> Deoxyadenosine + Orthophosphate (R02088, EC 3.1.3.5). Catalysed by 5'/3'-nucleotidase: surE.
- CMP <=> Cytidine. CMP + H2O <=> Cytidine + Orthophosphate (R00511, EC 3.1.3.5). Catalysed by 5'/3'-nucleotidase: surE.
- dCTP <=> dUTP. dCTP + H2O <=> dUTP + Ammonia (R02325, EC 3.5.4.13). Catalysed by dCTP deaminase: dcd (R4T48_06480).
- dUDP <=> dUMP. ATP + dUMP <=> ADP + dUDP (R02098, EC 2.7.4.9). Catalysed by dTMP kinase: tmk.
- UMP <=> Uridine. UMP + H2O <=> Uridine + Orthophosphate (R00963, EC 3.1.3.5). Catalysed by 5'/3'-nucleotidase: surE.
- Menaquinone <=> Menaquinol. Menaquinone + H+ + NADH <=> Menaquinol + NAD+ (R02964, EC 1.6.5.2). Catalysed by NAD(P)H dehydrogenase (quinone): wrbA (R4T48_02295).
- Nicotinate D-ribonucleotide <=> Nicotinate D-ribonucleoside. Nicotinate D-ribonucleotide + H2O <=> Nicotinate D-ribonucleoside + Orthophosphate (R03346, EC 3.1.3.5). Catalysed by 5'/3'-nucleotidase: surE.
- dGDP <=> dGTP. dGTP + Pyruvate <=> dGDP + Phosphoenolpyruvate (R01858, EC 2.7.1.40). Catalysed by pyruvate kinase: pyk.
- Thymidine <=> dTMP. dTMP + H2O <=> Thymidine + Orthophosphate (R01569, EC 3.1.3.5). Catalysed by 5'/3'-nucleotidase: surE.
- Propanoate <=> Propanoyl-CoA. ATP + Propanoate + CoA <=> AMP + Diphosphate + Propanoyl-CoA (R00925, EC 6.2.1.1). Catalysed by acetyl-CoA synthetase: acs.
- Glutathione disulfide <=> Glutathione. 2 Glutathione + NADP+ <=> Glutathione disulfide + NADPH + H+ (R00115, EC 1.8.1.7). Catalysed by glutathione reductase (NADPH): gorA (R4T48_06425).
- Deoxycytidine <=> dCMP. dCMP + H2O <=> Deoxycytidine + Orthophosphate (R01664, EC 3.1.3.5). Catalysed by 5'/3'-nucleotidase: surE.
- Nicotinamide-beta-riboside <=> Nicotinamide D-ribonucleotide. Nicotinamide D-ribonucleotide + H2O <=> Nicotinamide-beta-riboside + Orthophosphate (R02323, EC 3.1.3.5). Catalysed by 5'/3'-nucleotidase: surE.
- Deoxyuridine <=> dUMP. dUMP + H2O <=> Deoxyuridine + Orthophosphate (R02102, EC 3.1.3.5). Catalysed by 5'/3'-nucleotidase: surE.
- (R)-S-Lactoylglutathione <=> Methylglyoxal. (R)-S-Lactoylglutathione <=> Glutathione + Methylglyoxal (R02530, EC 4.4.1.5). Catalysed by lactoylglutathione lyase: gloA (R4T48_06250).
- 3'-AMP <=> Adenosine. 3'-AMP + H2O <=> Adenosine + Orthophosphate (R01562, EC 3.1.3.6). Catalysed by 5'/3'-nucleotidase: surE.
- 3'-UMP <=> Uridine. 3'-UMP + H2O <=> Uridine + Orthophosphate (R01877, EC 3.1.3.6). Catalysed by 5'/3'-nucleotidase: surE.
- Phylloquinone <=> Phylloquinol. Phylloquinone + NADH + H+ <=> Phylloquinol + NAD+ (R03816, EC 1.6.5.2). Catalysed by NAD(P)H dehydrogenase (quinone): wrbA.
- Glutaminyl-tRNA <=> L-Glutamyl-tRNA(Gln). Glutaminyl-tRNA + L-Glutamate + Orthophosphate + ADP <=> L-Glutamyl-tRNA(Gln) + L-Glutamine + ATP + H2O (R03905, EC 6.3.5.7). Catalysed by aspartyl-tRNA(Asn)/glutamyl-tRNA(Gln) amidotransferase subunit B: gatB (R4T48_00625).
- L-Glutamyl-tRNA(Gln) <=> L-Glutamate. ATP + L-Glutamate + tRNA(Gln) <=> AMP + Diphosphate + L-Glutamyl-tRNA(Gln) (R03651, EC 6.1.1.24). Catalysed by nondiscriminating glutamyl-tRNA synthetase: gltX.
- 3'-CMP <=> Cytidine. 3'-CMP + H2O <=> Cytidine + Orthophosphate (R02370, EC 3.1.3.6). Catalysed by 5'/3'-nucleotidase: surE.
- Selenohomocysteine <=> L-Selenomethionine. Selenohomocysteine + 5-Methyltetrahydropteroyltri-L-glutamate <=> L-Selenomethionine + Tetrahydropteroyltri-L-glutamate (R09365, EC 2.1.1.14). Catalysed by 5-methyltetrahydropteroyltriglutamate--homocysteine methyltransferase: metE.
- Guanosine 3'-phosphate <=> Guanosine. Guanosine 3'-phosphate + H2O <=> Guanosine + Orthophosphate (R02148, EC 3.1.3.6). Catalysed by 5'/3'-nucleotidase: surE.
- (S)-2-Aminobutanoate <=> gamma-L-Glutamyl-L-2-aminobutyrate. ATP + L-Glutamate + (S)-2-Aminobutanoate <=> ADP + Orthophosphate + gamma-L-Glutamyl-L-2-aminobutyrate (R10993, EC 6.3.2.2). Catalysed by glutamate---cysteine ligase: gshA.
- Acyl-[acyl-carrier protein] + Malonyl-[acyl-carrier protein] <=> 3-Oxoacyl-[acyl-carrier protein] + CO2 + Acyl-carrier protein (R02768, EC 2.3.1.179). Catalysed by 3-oxoacyl-[acyl-carrier-protein] synthase II: fabF.

Other genes on the map
- atpE (R4T48_10275): F-type H+-transporting ATPase subunit c [K02110]
- atpA (R4T48_10290): F-type H+/Na+-transporting ATPase subunit alpha [K02111; EC 7.1.2.2, 7.2.2.1]

The pathway described above: Metabolic pathways - Acidithiobacillus sibiricus A1
KEGG pathway asib01100
Class: Pathway map

Modules complete in this genome
- De novo purine biosynthesis, PRPP + glutamine => IMP (M00048)
- NADH:quinone oxidoreductase, prokaryotes (M00144)
- Isoleucine biosynthesis, threonine => 2-oxobutanoate => isoleucine (M00570)
- Pimeloyl-ACP biosynthesis, BioC-BioH pathway, malonyl-ACP => pimeloyl-ACP (M00572)
- F-type ATPase, prokaryotes and chloroplasts (M00157)
- Glycogen biosynthesis, glucose-1P => glycogen/starch (M00854)
- UDP-GlcNAc biosynthesis, prokaryotes, Fru-6P => UDP-GlcNAc (M00909)
- UDP-MurNAc biosynthesis, Fru-6P => UDP-MurNAc (M00995)
- GDP-6-deoxy-Tal biosynthesis, GDP-Man => GDP-6-deoxy-Tal (M01019)
